1129792.0 (lanl/friendlyNets): Nitrogen metabolism
Organism: Weissella oryzae
3 reactions and 2 genes.
The model file names no subsystems; reactions are grouped by the subsystem or pathway that their identifiers have in BiGG, VMH, KEGG or MetaCyc, so a group may be only a fragment of its pathway.

1. carbonate hydro-lyase (carbon-dioxide-forming) (rxn00102_c0), EC 4.2.1.1
   H+ + H2CO3 ⇌ H2O + CO2  (cytosol)
   Genes: GAK32134.1 or GAK30616.1

2. carbamate hydro-lyase (rxn05064_c0), EC 3.5.1.110, 4.2.1.104
   Carbamate + 2 H+ → CO2 + NH3  (cytosol)

3. ammonia:ferricytochrome-c oxidoreductase (rxn03978_c0), EC 1.7.2.2
   6 Cytochrome c2+ + 8 H+ + Nitrite → 6 Cytochrome c3+ + 2 H2O + NH3  (cytosol)